One subsystem of 16bestgem Phytophthora infestans, a genome-scale metabolic model of Phytophthora infestans: 3 reactions and 11 genes.

1. AMP:pyrophosphate phosphoribosyltransferase
   adenine + 5-phospho-α-D-ribose 1-diphosphate → AMP + diphosphate  (cytosol)
   Genes: (PITG_00211T0) or (PITG_21127T0) or (PITG_00211T0 and PITG_21127T0)

2. Pyrophosphate phosphohydrolase
   H2O + diphosphate → H+ + 2 phosphate  (cytosol)
   Genes: (PITG_15553T0) or (PITG_08094T0) or (PITG_05615T0) or (PITG_06731T0) or (PITG_06874T0 and PITG_14976T0) or (PITG_04010T0) or (PITG_12853T0)

3. phosphoribosyl 1,2-cyclic phosphodiesterase
   5-phospho-α-D-ribose 1,2-cyclic phosphate + H2O → H+ + α-D-ribose 1,5-bisphosphate  (cytosol)
   Genes: PITG_00528T0

Genes: PITG_00211T0, PITG_21127T0, PITG_15553T0, PITG_08094T0, PITG_05615T0, PITG_06731T0, PITG_06874T0, PITG_14976T0, PITG_04010T0, PITG_12853T0, PITG_00528T0

Subsystem: (aminomethyl)phosphonate degradation